Arginine biosynthesis in Yarrowia lipolytica
Subsystem of v4.1.2 (Halion1/dFBA-Y.lipo), a genome-scale metabolic model of Yarrowia lipolytica. It holds 22 reactions and 15 genes.

reaction | equation | compartment | EC | gene rule | PMID
acetylglutamate kinase | ATP + N-acetyl-L-glutamate → ADP + N-acetyl-L-gamma-glutamyl phosphate | mitochondrion | 1.2.1.38, 2.7.2.8 | YALI0B17666g | -
N-acetyl-g-glutamyl-phosphate reductase | H+ + N-acetyl-L-gamma-glutamyl phosphate + NADPH → 2-acetamido-5-oxopentanoate + NADP(+) + phosphate | mitochondrion | 1.2.1.38, 2.7.2.8 | YALI0B17666g | -
acteylornithine transaminase | 2-acetamido-5-oxopentanoate + L-glutamate → 2-oxoglutarate + N(2)-acetyl-L-ornithine | mitochondrion | 2.6.1.11 | YALI0D22847g | -
L-alanine transaminase | 2-oxoglutarate + L-alanine ⇌ L-glutamate + pyruvate | mitochondrion | 2.6.1.2 | YALI0D06325g | -
aspartate transaminase | L-glutamate + oxaloacetate → 2-oxoglutarate + L-aspartate | mitochondrion | 2.6.1.1 | YALI0B02178g or YALI0F29337g | 1482685
L-erythro-4-hydroxyglutamate:2-oxoglutarate aminotransferase | 2-oxoglutarate + erythro-4-hydroxy-L-glutamic acid → L-glutamate + 4-hydroxy-2-oxoglutarate | mitochondrion | 2.6.1.1 | YALI0B02178g or YALI0F29337g | -
N-acteylglutamate synthase | acetyl-CoA + L-glutamate → CoA + H+ + N-acetyl-L-glutamate | mitochondrion | 2.3.1.1, 2.3.1.35 | YALI0E13057g | -
ornithine transacetylase | L-glutamate + N(2)-acetyl-L-ornithine → N-acetyl-L-glutamate + ornithine | mitochondrion | 2.3.1.1, 2.3.1.35 | YALI0E13057g | -
allophanate hydrolase | 3 H+ + H2O + urea-1-carboxylic acid → 2 ammonium + 2 CO2 | cytoplasm | 3.5.1.54, 6.3.4.6 | YALI0B14619g or YALI0E07271g or YALI0E35156g | -
arginase | H2O + L-arginine → ornithine + urea | cytoplasm | 3.5.3.1 | YALI0E07535g | -
ornithine carbamoyltransferase | carbamoyl phosphate + ornithine → H+ + L-citrulline + phosphate | cytoplasm | 2.1.3.3 | YALI0D14894g | -
argininosuccinate synthase | ATP + L-aspartate + L-citrulline ⇌ (N(omega)-L-arginino)succinic acid + AMP + diphosphate + H+ | cytoplasm | 6.3.4.5 | - | 35347
argininosuccinate lyase | (N(omega)-L-arginino)succinic acid ⇌ fumarate + L-arginine | cytoplasm | 4.3.2.1 | YALI0D26367g | -
urea carboxylase | ATP + bicarbonate + urea → ADP + H+ + phosphate + urea-1-carboxylic acid | cytoplasm | 3.5.1.54, 6.3.4.6 | YALI0B14619g or YALI0E07271g or YALI0E35156g | -
aspartate transaminase | 2-oxoglutarate + L-aspartate ⇌ L-glutamate + oxaloacetate | cytoplasm | 2.6.1.1 | YALI0B02178g or YALI0F29337g | 1859361
glutamate dehydrogenase (NAD) | H2O + L-glutamate + NAD → 2-oxoglutarate + ammonium + H+ + NADH | cytoplasm | 1.4.1.2 | YALI0E09603g | 14554197
glutamate dehydrogenase (NADP) | 2-oxoglutarate + ammonium + H+ + NADPH → H2O + L-glutamate + NADP(+) | cytoplasm | 1.4.1.4 | YALI0F17820g | -
glutamine synthetase | ammonium + ATP + L-glutamate → ADP + H+ + L-glutamine + phosphate | cytoplasm | 6.3.1.2 | YALI0F00506g | 9611819
L-erythro-4-hydroxyglutamate:2-oxoglutarate aminotransferase | 2-oxoglutarate + erythro-4-hydroxy-L-glutamic acid → L-glutamate + 4-hydroxy-2-oxoglutarate | cytoplasm | 2.6.1.1 | YALI0B02178g or YALI0F29337g | -
aspartate transaminase | 2-oxoglutarate + L-aspartate ⇌ L-glutamate + oxaloacetate | peroxisome | 2.6.1.1 | YALI0B02178g or YALI0F29337g | 9288922
tyrosine transaminase | 3-(4-hydroxyphenyl)pyruvate + L-glutamate → 2-oxoglutarate + L-tyrosine | peroxisome | 2.6.1.1 | YALI0B02178g or YALI0F29337g | -
L-erythro-4-hydroxyglutamate:2-oxoglutarate aminotransferase | 2-oxoglutarate + erythro-4-hydroxy-L-glutamic acid → 4-hydroxy-2-oxoglutarate + L-glutamate | peroxisome | 2.6.1.1 | YALI0B02178g or YALI0F29337g | -